One subsystem of filtered-Reactions.tbl (DriesClose/Validation-PaRMMoSaHN), a genome-scale metabolic model of an organism or community that the file does not name: 6 reactions and 2 genes.

- D-glucose-6-phosphate <-> D-fructose-6-phosphate in the cytosol. D-glucose-6-phosphate aldose-ketose-isomerase (EC 5.3.1.9), encoded by MAHDIM_12300.
- L-Glutamine + D-fructose-6-phosphate <-> L-Glutamate + D-Glucosamine phosphate in the cytosol. L-glutamine:D-fructose-6-phosphate isomerase (deaminating) (EC 2.6.1.16, 5.3.1.19), encoded by MAHDIM_06085.
- L-Glutamine + 6-O-phosphonato-beta-D-fructofuranose <-> L-Glutamate + D-Glucosamine phosphate in the cytosol. L-glutamine:D-fructose-6-phosphate isomerase (deaminating) (EC 2.6.1.16, 5.3.1.19), encoded by MAHDIM_06085.
- beta-D-Glucose 6-phosphate <-> D-fructose-6-phosphate in the cytosol. beta-D-Glucose 6-phosphate ketol-isomerase (EC 5.3.1.9), encoded by MAHDIM_12300.
- D-glucose-6-phosphate <-> beta-D-Glucose 6-phosphate in the cytosol. alpha-D-Glucose 6-phosphate ketol-isomerase (EC 5.3.1.9), encoded by MAHDIM_12300.
- 6-O-phosphonato-alpha-D-glucopyranose <-> 6-O-phosphonato-beta-D-fructofuranose in the cytosol. alpha-D-Glucose 6-phosphate ketol-isomerase (EC 5.3.1.9), encoded by MAHDIM_12300.

Genes: MAHDIM_06085, MAHDIM_12300

Subsystem: UDP-N-acetyl-D-galactosamine biosynthesis III